AGORA2 Staphylococcus aureus D30, a genome-scale metabolic model of Staphylococcus aureus D30: subsystems with one or two reactions

Polycyclic aromatic hydrocarbon degradation
- 1-Hydroxy-2-naphthoate + 2 H+ + NADH + O2 → 1,2-Naphthalenediol + CO2 + H2O + NAD+ in the cytosol. Salicylate hydroxylase (EC 1.14.13.1), encoded by SAD30_RS07805.
- H+ + NADH + O2 + Salicylic acid, o-Hydroxybenzoic acid → Catechol + CO2 + H2O + NAD+ in the cytosol. salicylate,NADH:oxygen oxidoreductase (1-hydroxylating, decarboxylating) (EC 1.14.13.1), encoded by SAD30_RS07805.

Benzoate degradation
- 2-Hydroxymuconate ⇌ 4-Oxalocrotonate in the cytosol. 4-oxalocrotonate tautomerase (EC 5.3.2.6), encoded by SAD30_RS13815.

Aminobenzoate degradation
- 4-nitrophenyl phosphate(2-) + H2O → H+ + phosphate + 4-Hydroxynitrobenzene, p-Nitrophenol in the cytosol. 4-Nitrophenyl phosphate phosphohydrolase (EC 3.1.3.1, 3.1.3.2, 3.1.3.41), encoded by SAD30_RS10885.
- Benzamide + H2O → benzoate + Ammonium in the cytosol. Acylamide aminohydrolase (EC 3.5.1.4), encoded by SAD30_RS14665.

Methane metabolism
- formaldehyde + D-ribulose 5-phosphate(2-) ⇌ D-arabino-6-Phospho-hex-3-ulose in the cytosol. D-arabino-3-Hexulose 6-phosphate formaldehyde-lyase (EC 4.1.2.43), encoded by SAD30_RS12960.
- D-arabino-6-Phospho-hex-3-ulose ⇌ D-Fructose 6-phosphate in the cytosol. 6-phospho-3-hexuloisomerase (EC 5.3.1.27), encoded by SAD30_RS12965.

Oxidative phosphorylation
- 4 H+ [cytosol] + 0.5 O2 [cytosol] + Ubiquinol-8 [cytosol] → H2O [cytosol] + 4 H+ [extracellular space] + Ubiquinone-8 [cytosol]. Cytochrome Cbb3 oxidase (Ubiquinol) (EC 1.10.3.10), encoded by 455227.3.1418_10.peg or 455227.3.1419_9.peg or 455227.3.1420_11.peg or 455227.3.1421_12.peg.
- H2O + Diphosphate → H+ + 2 phosphate in the cytosol. Inorganic Diphosphatase (EC 3.6.1.1), encoded by SAD30_RS14325.

tRNA Charging
- L-Glutamyl-tRNA(Glu) + H+ + NADPH → L-Glutamate 1-semialdehyde + NADP+ + tRNA (Glu) in the cytosol. glutamyl-tRNA reductase (EC 1.2.1.70), encoded by SAD30_RS08150.
- ATP + L-glutamate + tRNA (Glu) → AMP + L-Glutamyl-tRNA(Glu) + Diphosphate in the cytosol. Glutamyl-tRNA synthetase (EC 6.1.1.17), encoded by SAD30_RS12505.

Miscellaneous
- CO2 + H2O ⇌ H+ + Bicarbonate in the cytosol. Carboxylic Acid Dissociation (EC 4.2.1.1), no gene assigned.

Selenoamino acid metabolism
- H2O + selenomethionine ⇌ 2-Oxobutanoate + Methaneselenol + Ammonium in the cytosol. Cystathionine Gamma-Lyase (EC 4.4.1.1), encoded by 455227.3.1774.peg.

Biosynthesis of siderophore group nonribosomal peptides
- H2O + Isochorismate → 2,3-Dihydro-2,3-dihydroxybenzoate + Pyruvate in the cytosol. isochorismatase (EC 3.3.2.1), encoded by SAD30_RS12150.

Nitrogen metabolism
- NADH + 2 Nitric oxide + 2 O2 → H+ + NAD+ + 2 Nitrate in the cytosol. nitric oxide dioxygenase (EC 1.14.12.17), encoded by 455227.3.249_87.peg.
- NADPH + 2 Nitric oxide + 2 O2 → H+ + NADP+ + 2 Nitrate in the cytosol. nitric oxide dioxygenase (EC 1.14.12.17), encoded by 455227.3.249_87.peg.

Lipoate metabolism
- ATP + Lipoate ⇌ lipoyl-AMP(1-) + Diphosphate in the cytosol. RE1944 (EC 2.3.1.65), encoded by SAD30_RS11560 or SAD30_RS09490.

Sulfur metabolism
- 5 H+ + 3 NADPH + Sulfite → 3 H2O + Hydrogen sulfide + 3 NADP+ in the cytosol. sulfite reductase (NADPH2) (EC 1.8.1.2), encoded by 455227.3.1233_15.peg or 455227.3.1234_15.peg.
- H+ + NADPH + Oxidized thioredoxin ⇌ NADP+ + Reduced thioredoxin in the cytosol. Thioredoxin reductase (EC 1.8.1.9), encoded by SAD30_RS12425 or SAD30_RS09800 or SAD30_RS09115.

Others
- H2O + Peptide-L-methionine + Oxidized thioredoxin ⇌ Peptide-L-methionine (R)-S-oxide + Reduced thioredoxin in the cytosol. Peptide-methionine thioredoxin-disulfide S-oxidoreductase, encoded by SAD30_RS16325.